Penicillium flavigenum (RamanLab/Metabolic-Modelling-of-the-ISS-Microbiome): Glycerolipid metabolism
Organism: Penicillium flavigenum
7 reactions and 15 genes.
The model file names no subsystems; reactions are grouped by the subsystem or pathway that their identifiers have in BiGG, VMH, KEGG or MetaCyc, so a group may be only a fragment of its pathway.

1. NAD-dependent alcohol dehydrogenase, EC 1.1.1.21, 1.1.1.-, 1.1.1.72, 1.1.1.1
   D-Glyceraldehyde + NADH → Glycerol + NAD  (cytosol)
   Genes: PENFLA_c004G06075 and PENFLA_c017G03801 and PENFLA_c001G04491 and PENFLA_c007G04296

2. glycerol:NAD+ 2-oxidoreductase, EC 1.1.1.6
   Glycerol + NAD → Glycerone + NADH  (cytosol)
   Genes: PENFLA_c027G00851 and PENFLA_c019G09393

3. glycerol dehydrogenase (NADP), EC 1.1.1.156
   Glycerone + NADPH → Glycerol + NADP  (cytosol)
   Genes: PENFLA_c005G06538 and PENFLA_c016G05587

4. ATP:glycerol 3-phosphotransferase, EC 2.7.1.30
   ATP + Glycerol → ADP + Glycerol-3-phosphate  (cytosol)
   Genes: PENFLA_c016G03017 and PENFLA_c013G07800

5. sn-glycerol-3-phosphate phosphohydrolase, EC 3.1.3.21
   Glycerol-3-phosphate + H2O → Glycerol + Phosphate  (cytosol)
   Genes: PENFLA_c002G08089

6. Glycerol:NADP+ oxidoreductase, EC 1.1.1.372, 1.1.1.2, 1.1.1.72, 1.1.1.21
   D-Glyceraldehyde + NADPH → Glycerol + NADP  (cytosol)
   Genes: PENFLA_c010G07268 and PENFLA_c031G03874 and PENFLA_c006G06537 and PENFLA_c063G02954

7. Digalactosyl-diacylglycerol galactohydrolase, EC 3.2.1.22
   MGDG + Galactose → H2O + DGDG  (cytosol)

Genes: PENFLA_c027G00851, PENFLA_c019G09393, PENFLA_c004G06075, PENFLA_c017G03801, PENFLA_c001G04491, PENFLA_c007G04296, PENFLA_c005G06538, PENFLA_c016G05587, PENFLA_c002G08089, PENFLA_c010G07268, PENFLA_c031G03874, PENFLA_c006G06537, PENFLA_c063G02954, PENFLA_c016G03017, PENFLA_c013G07800